SRR9220099.asm1 (Gibbons-Lab/2021_microbiome_course_data): Folate biosynthesis
Organism: an organism or community that the file does not name
5 reactions and 5 genes.
The model file names no subsystems; reactions are grouped by the subsystem or pathway that their identifiers have in BiGG, VMH, KEGG or MetaCyc, so a group may be only a fragment of its pathway.

reaction | equation | compartment | EC | gene rule | PMID
Dihydrofolate:NAD+ oxidoreductase | Folate + H+ + NADH → 7,8-Dihydrofolate + NAD+ | cytosol | 1.5.1.3 | k141_174_115 or k141_223_28 | -
Dihydroneopterin aldolase | Dihydroneopterin → 2 Amino 4 hydroxy 6 hydroxymethyl 7 8 dihydropteridine + Glycolaldehyde | cytosol | - | k141_174_205 or k141_37_19 | -
Dihydropteroate synthase | 2 Amino 4 hydroxy 6 hydroxymethyl 7 8 dihydropteridine + 4-Aminobenzoate → Dihydropteroate + H2O | cytosol | - | k141_113_105 | -
5,6,7,8-Tetrahydrofolate:NAD+ oxidoreductase | Folate + 2 H+ + 2 NADH → 2 NAD+ + 5,6,7,8-Tetrahydrofolate | cytosol | 1.5.1.3 | k141_174_115 or k141_223_28 | -
5,6,7,8-Tetrahydrofolate:NADP+ oxidoreductase | Folate + 2 H+ + 2 NADPH → 2 NADP+ + 5,6,7,8-Tetrahydrofolate | cytosol | 1.5.1.3 | k141_174_115 or k141_223_28 | -

Genes: k141_174_115, k141_223_28, k141_174_205, k141_37_19, k141_113_105